Arginine and proline metabolism in Bartonella bacilliformis Ver097
Subsystem of EMBL GEMs Bartonella bacilliformis Ver097, a genome-scale metabolic model of Bartonella bacilliformis Ver097. It holds 18 reactions and 15 genes.
The model file names no subsystems; reactions are grouped by the subsystem or pathway that their identifiers have in BiGG, VMH, KEGG or MetaCyc, so a group may be only a fragment of its pathway.

1. 4-aminobutyrate transaminase, EC 2.6.1.19
   4-Aminobutanoate + 2-Oxoglutarate => L-Glutamate + Succinic semialdehyde  (cytosol)
   Genes: WP_041848931.1

2. N-acetylglutamate synthase, EC 2.3.1.1
   Acetyl-CoA + L-Glutamate => N-Acetyl-L-glutamate + CoA + H+  (cytosol)
   Genes: WP_041849253.1

3. Acetylglutamate kinase, EC 2.7.2.8
   N-Acetyl-L-glutamate + ATP => N-Acetyl-L-glutamyl 5-phosphate + ADP  (cytosol)
   Genes: WP_041848962.1

4. N-acetyl-g-glutamyl-phosphate reductase, EC 1.2.1.38
   N-Acetyl-L-glutamate 5-semialdehyde + NADP+ + Phosphate <=> N-Acetyl-L-glutamyl 5-phosphate + H+ + NADPH  (cytosol)
   Genes: WP_041849467.1

5. Acetylornithine transaminase, EC 2.6.1.11
   N2-Acetyl-L-ornithine + 2-Oxoglutarate <=> N-Acetyl-L-glutamate 5-semialdehyde + L-Glutamate  (cytosol)
   Genes: WP_041848931.1

6. Glutamate 5-kinase, EC 2.7.2.11
   ATP + L-Glutamate => ADP + L-Glutamate 5-phosphate  (cytosol)
   Genes: WP_041849492.1

7. Glutamate-5-semialdehyde dehydrogenase, EC 1.2.1.41
   L-Glutamate 5-phosphate + H+ + NADPH => L-Glutamate 5-semialdehyde + NADP+ + Phosphate  (cytosol)
   Genes: WP_041849493.1

8. L-glutamate 5-semialdehyde dehydratase (spontaneous)
   L-Glutamate 5-semialdehyde => 1-Pyrroline-5-carboxylate + H+ + H2O  (cytosol)
   Genes: none (spontaneous)

9. Pyrroline-5-carboxylate reductase(nadh), EC 1.5.99.8
   1-Pyrroline-5-carboxylate + 2 H+ + NADH => NAD+ + L-Proline  (cytosol)

10. Succinate-semialdehyde dehydrogenase (NADP), EC 1.2.1.79
   H2O + NADP+ + Succinic semialdehyde => 2 H+ + NADPH + Succinate  (cytosol)
   Genes: WP_041848842.1

11. Acetylornithine deacetylase, EC 3.5.1.16
   N2-Acetyl-L-ornithine + H2O => Acetate + Ornithine  (cytosol)

12. Ornithine carbamoyltransferase, EC 2.1.3.3
   Carbamoyl phosphate + Ornithine <=> L-Citrulline + H+ + Phosphate  (cytosol)
   Genes: WP_041848932.1

13. Argininosuccinate synthase, EC 6.3.4.5
   L-Aspartate + ATP + L-Citrulline => AMP + N(omega)-(L-Arginino)succinate + H+ + Diphosphate  (cytosol)
   Genes: WP_041848992.1

14. Argininosuccinate lyase, EC 4.3.2.1
   N(omega)-(L-Arginino)succinate <=> L-Arginine + Fumarate  (cytosol)
   Genes: WP_041849053.1

15. Ornithine Decarboxylase, EC 4.1.1.17
   H+ + Ornithine => CO2 + Putrescine  (cytosol)
   Genes: WP_041849823.1

16. Ornithine transaminase, EC 2.6.1.13
   2-Oxoglutarate + Ornithine => L-Glutamate + L-Glutamate 5-semialdehyde  (cytosol)
   Genes: WP_041848931.1

17. Aminopeptidase (pro-gly)
   H2O + L-Prolinylglycine => Glycine + L-Proline  (cytosol)
   Genes: WP_041848908.1 or WP_041849319.1

18. Carbamoyl-phosphate synthase (glutamine-hydrolysing), EC 6.3.5.5
   2 ATP + L-Glutamine + H2O + Bicarbonate => 2 ADP + Carbamoyl phosphate + L-Glutamate + 2 H+ + Phosphate  (cytosol)
   Genes: WP_041849740.1 or (WP_041849740.1 and WP_041849742.1)